Path2Models BMID000000141619: One carbon pool by folate
Organism: Amycolicicoccus subflavus (strain DSM 45089 / DQS3-9A1)
27 reactions and 36 genes.
The model assigns no subsystems; reactions are grouped by the KEGG pathway of their KEGG reaction, so a group may be only a fragment of its pathway. Arrows are two-way because the pipeline did not curate directions.

reaction | equation | compartment | EC | gene rule | PMID
5,10-methylenetetrahydrofolate,NADPH:dUMP C-methyltransferase | H(+) + (6R)-5,10-methylenetetrahydrofolate + dUMP + NADPH <=> dTMP + NADP(+) + (6S)-5,6,7,8-tetrahydrofolate | intracellular | 2.1.1.148 | AS9A_1646 or MetaCyc_GH9R_1674_MONOMER | -
5,10-Methylenetetrahydrofolate:dUMP C-methyltransferase | (6R)-5,10-methylenetetrahydrofolate + dUMP <=> dTMP + dihydrofolate(2-) | intracellular | 2.1.1.45 | AS9A_3641 or MetaCyc_GH9R_3679_MONOMER | -
5,6,7,8-tetrahydrofolate:NAD+ oxidoreductase | H(+) + NADH(2-) + dihydrofolate(2-) <=> (6S)-5,6,7,8-tetrahydrofolate + NAD(+) | intracellular | 1.5.1.3 | AS9A_3640 | -
dihydrofolate:NAD+ oxidoreductase | H(+) + NADH(2-) + folate <=> dihydrofolate(2-) + NAD(+) | intracellular | 1.5.1.3 | AS9A_3640 | -
5,6,7,8-tetrahydrofolate:NADP+ oxidoreductase | H(+) + dihydrofolate(2-) + NADPH <=> NADP(+) + (6S)-5,6,7,8-tetrahydrofolate | intracellular | 1.5.1.3 | AS9A_3640 or MetaCyc_GH9R_2204_MONOMER or MetaCyc_GH9R_3678_MONOMER | -
dihydrofolate:NADP+ oxidoreductase | H(+) + NADPH + folate <=> dihydrofolate(2-) + NADP(+) | intracellular | 1.5.1.3 | AS9A_3640 | -
5-methyltetrahydrofolate:NADP+ oxidoreductase | H(+) + (6R)-5,10-methylenetetrahydrofolate + NADPH <=> 5-methyltetrahydrofolate(2-) + NADP(+) | intracellular | 1.5.1.20, 1.7.99.5 | AS9A_0973 or AS9A_1308 | -
5-Methyltetrahydrofolate:L-homocysteine S-methyltransferase | L-methionine zwitterion + (6S)-5,6,7,8-tetrahydrofolate <=> homocysteine zwitterion + 5-methyltetrahydrofolate(2-) | intracellular | 2.1.1.13, 2.1.1.14 | AS9A_1963 or AS9A_0607 or AS9A_1732 or MetaCyc_GH9R_1996_MONOMER | -
5-methyltetrahydrofolate:NAD+ oxidoreductase | H(+) + NADH(2-) + (6R)-5,10-methylenetetrahydrofolate <=> 5-methyltetrahydrofolate(2-) + NAD(+) | intracellular | 1.5.1.20 | AS9A_0973 or AS9A_1308 or MetaCyc_GH9R_1333_MONOMER | -
5-methyltetrahydrofolate:ferredoxin oxidoreductase | 2 H(+) + 2 reduced ferredoxin + (6R)-5,10-methylenetetrahydrofolate <=> 2 oxidized ferredoxin + 5-methyltetrahydrofolate(2-) | intracellular | 1.5.7.1 | AS9A_0973 or AS9A_1308 or MetaCyc_GH9R_1333_MONOMER | -
Trimethylsulfonium:tetrahydrofolate N-methyltransferase | H(+) + 5-methyltetrahydrofolate(2-) + dimethyl sulfide <=> trimethylsulfonium + (6S)-5,6,7,8-tetrahydrofolate | intracellular | 2.1.1.19 | - | -
10-Formyltetrahydrofolate:5'-phosphoribosylglycinamide formyltransferase | H(+) + N(2)-formyl-N(1)-(5-phospho-D-ribosyl)glycinamide(2-) + (6S)-5,6,7,8-tetrahydrofolate <=> 10-formyltetrahydrofolate(2-) + N(1)-(5-phospho-D-ribosyl)glycinamide(1-) | intracellular | 2.1.2.2 | AS9A_0523 or AS9A_3580 or AS9A_3579 or MetaCyc_GH9R_3616_MONOMER | -
10-Formyltetrahydrofolate:5'-phosphoribosyl-5-amino-4-imidazolecarboxamide formyltransferase | 10-formyltetrahydrofolate(2-) + 5-amino-1-(5-phospho-D-ribosyl)imidazole-4-carboxamide(2-) <=> 5-formamido-1-(5-phospho-D-ribosyl)imidazole-4-carboxamide(2-) + (6S)-5,6,7,8-tetrahydrofolate | intracellular | 2.1.2.3 | AS9A_3579 or AS9A_0523 or AS9A_3580 or MetaCyc_GH9R_3615_MONOMER | -
5,10-Methylenetetrahydrofolate:glycine hydroxymethyltransferase | (6R)-5,10-methylenetetrahydrofolate + H2O + glycine <=> L-serine + (6S)-5,6,7,8-tetrahydrofolate | intracellular | 2.1.2.1 | AS9A_1001 or AS9A_3260 or AS9A_3407 or AS9A_1265 or MetaCyc_GH9R_1018_MONOMER or MetaCyc_GH9R_3295_MONOMER or MetaCyc_GH9R_3442_MONOMER | -
S-aminomethyldihydrolipoylprotein:(6S)-tetrahydrofolate aminomethyltransferase (ammonia-forming) | NH4(+) + dihydrolipoylprotein + (6R)-5,10-methylenetetrahydrofolate <=> (6S)-5,6,7,8-tetrahydrofolate + S(8)-aminomethyldihydrolipoylprotein | intracellular | 2.1.2.10 | AS9A_1265 or AS9A_1001 or AS9A_3260 or AS9A_3407 | -
10-Formyltetrahydrofolate amidohydrolase | H2O + 10-formyltetrahydrofolate(2-) <=> H(+) + formate + (6S)-5,6,7,8-tetrahydrofolate | intracellular | 3.5.1.10 | AS9A_0615 or AS9A_1004 or MetaCyc_GH9R_628_MONOMER | -
Formate:tetrahydrofolate ligase (ADP-forming) | ATP + formate + (6S)-5,6,7,8-tetrahydrofolate <=> 10-formyltetrahydrofolate(2-) + ADP + phosphate | intracellular | 3.5.4.9, 6.3.4.3 | AS9A_0523 or AS9A_3579 or AS9A_3580 | -
5,10-Methenyltetrahydrofolate 5-hydrolase (decyclizing) | H2O + (6R)-5,10-methenyltetrahydrofolate <=> H(+) + 10-formyltetrahydrofolate(2-) | intracellular | 3.5.4.9, 6.3.4.3 | AS9A_0967 or AS9A_0975 or AS9A_3990 or MetaCyc_GH9R_984_MONOMER or MetaCyc_GH9R_992_MONOMER | -
10-Formyltetrahydrofolate:L-methionyl-tRNA N-formyltransferase | (6S)-5,6,7,8-tetrahydrofolate + N-formylmethionyl-tRNA(fMet) <=> 10-formyltetrahydrofolate(2-) + Met-tRNA(Met) | intracellular | 2.1.2.9 | AS9A_1871 | -
R04326 | H2O + N(1)-(5-phospho-D-ribosyl)glycinamide(1-) + (6R)-5,10-methenyltetrahydrofolate <=> 2 H(+) + N(2)-formyl-N(1)-(5-phospho-D-ribosyl)glycinamide(2-) + (6S)-5,6,7,8-tetrahydrofolate | intracellular | 2.1.2.2 | AS9A_0523 or AS9A_3580 | -
5,6,7,8-tetrahydrofolate:NAD+ oxidoreductase | 2 H(+) + 2 NADH(2-) + folate <=> (6S)-5,6,7,8-tetrahydrofolate + 2 NAD(+) | intracellular | 1.5.1.3 | AS9A_3640 | -
5,10-methylenetetrahydrofolate:NAD+ oxidoreductase | (6R)-5,10-methylenetetrahydrofolate + NAD(+) <=> NADH(2-) + (6R)-5,10-methenyltetrahydrofolate | intracellular | 1.5.1.15, 1.5.1.5 | AS9A_0967 or AS9A_0975 or AS9A_3990 or MetaCyc_GH9R_984_MONOMER | -
5,10-methylenetetrahydrofolate:NADP+ oxidoreductase | (6R)-5,10-methylenetetrahydrofolate + NADP(+) <=> (6R)-5,10-methenyltetrahydrofolate + NADPH | intracellular | 1.5.1.5 | AS9A_0967 or AS9A_0975 or AS9A_3990 or MetaCyc_GH9R_984_MONOMER | -
5-Formyltetrahydrofolate cyclo-ligase (ADP-forming) | H(+) + ATP + 5-Formyltetrahydrofolate <=> H(+) + (6R)-5,10-methenyltetrahydrofolate + ADP + phosphate | intracellular | 6.3.3.2 | AS9A_3558 | -
S-Aminomethyldihydrolipoylprotein:(6S)-tetrahydrofolate aminomethyltransferase (ammonia-forming) | H2O + (6R)-5,10-methenyltetrahydrofolate <=> H(+) + 5-Formyltetrahydrofolate | intracellular | 2.1.2.10 | AS9A_1265 | -
5,6,7,8-tetrahydrofolate:NADP+ oxidoreductase | 2 H(+) + 2 NADPH + folate <=> 2 NADP(+) + (6S)-5,6,7,8-tetrahydrofolate | intracellular | 1.5.1.3 | AS9A_3640 | -
5,10-Methylenetetrahydrofolate:D-alanine 2-hydroxymethyltransferase | D-alanine zwitterion + (6R)-5,10-methylenetetrahydrofolate + H2O <=> 2-methylserine zwitterion + (6S)-5,6,7,8-tetrahydrofolate | intracellular | 2.1.2.7 | AS9A_1001 or AS9A_1265 or AS9A_3260 or AS9A_3407 | -

Genes: AS9A_0523, AS9A_3580, AS9A_3579, MetaCyc_GH9R_3616_MONOMER, MetaCyc_GH9R_3615_MONOMER, AS9A_1646, MetaCyc_GH9R_1674_MONOMER, AS9A_3641, MetaCyc_GH9R_3679_MONOMER, AS9A_1001, AS9A_3260, AS9A_3407, AS9A_1265, MetaCyc_GH9R_1018_MONOMER, MetaCyc_GH9R_3295_MONOMER, MetaCyc_GH9R_3442_MONOMER, AS9A_1963, AS9A_0607, AS9A_1732, MetaCyc_GH9R_1996_MONOMER, AS9A_0615, AS9A_1004, MetaCyc_GH9R_628_MONOMER, AS9A_3640, MetaCyc_GH9R_2204_MONOMER, MetaCyc_GH9R_3678_MONOMER, AS9A_0973, AS9A_1308, MetaCyc_GH9R_1333_MONOMER, AS9A_0967, AS9A_0975, AS9A_3990, MetaCyc_GH9R_984_MONOMER, MetaCyc_GH9R_992_MONOMER, AS9A_3558, AS9A_1871